One subsystem of Achromobacter xylosoxidans GCA_001957065.1 (cristalzucsd/Achromobacter_xylosoxidans), a genome-scale metabolic model of Achromobacter xylosoxidans: 190 reactions and 154 genes.
The model file names no subsystems; reactions are grouped by the subsystem or pathway that their identifiers have in BiGG, VMH, KEGG or MetaCyc, so a group may be only a fragment of its pathway.

1. 3,4-Dihydroxy-2-butanone-4-phosphate synthase, EC 4.1.99.12
   D-Ribulose 5-phosphate -> H+ + 3,4-dihydroxy-2-butanone 4-phosphate + Formate  (cytoplasm)
   Genes: G_OMG77993__46__1 or G_OMG93268__46__1

2. Riboflavin synthase, EC 2.5.1.9, 2.5.1.78
   4-(1-D-Ribitylamino)-5-aminouracil + 3,4-dihydroxy-2-butanone 4-phosphate -> 6,7-Dimethyl-8-(1-D-ribityl)lumazine + Phosphate + 2 H2O  (cytoplasm)
   Genes: G_OMG89701__46__1 or G_OMG77992__46__1

3. Riboflavin synthase, EC 2.5.1.9
   2 6,7-Dimethyl-8-(1-D-ribityl)lumazine -> 4-(1-D-Ribitylamino)-5-aminouracil + Riboflavin  (cytoplasm)
   Genes: G_OMG89701__46__1

4. Riboflavin kinase, EC 2.7.1.26
   ATP + Riboflavin -> H+ + ADP + FMN  (cytoplasm)
   Genes: G_OMG90690__46__1

5. FMN adenylyltransferase, EC 2.7.7.2
   H+ + ATP + FMN -> Diphosphate + FAD  (cytoplasm)
   Genes: G_OMG90690__46__1

6. FMN reductase, EC 1.5.1.41, 1.5.1.42, 1.5.1.36, 1.5.1.39, 1.5.1.-
   H+ + FMN + NADH -> NAD+ + Reduced FMN  (cytoplasm)
   Genes: G_OMG85184__46__1 or G_OMG93761__46__1

7. FMN reductase, EC 1.5.1.38, 1.5.1.39, 1.5.1.-
   H+ + FMN + NADPH -> NADP+ + Reduced FMN  (cytoplasm)
   Genes: G_OMG93761__46__1

8. Flavin reductase, EC 1.5.1.41, 1.5.1.30
   H+ + Riboflavin + NADPH -> NADP+ + Reduced riboflavin  (cytoplasm)
   Genes: G_OMG85184__46__1 or G_OMG92230__46__1

9. Flavin reductase (NAD), EC 1.5.1.41, 1.5.1.36
   H+ + Riboflavin + NADH -> NAD+ + Reduced riboflavin  (cytoplasm)
   Genes: G_OMG85184__46__1

10. Glutathione oxidoreductase, EC 1.8.1.7
   H+ + NADPH + Oxidized glutathione <-> 2 Reduced glutathione + NADP+  (cytoplasm)
   Genes: G_OMG81661__46__1

11. Formaldehyde glutathione ligase (spontaneous), EC 4.4.1.22
   Reduced glutathione + Formaldehyde <-> Hydroxymethylglutathione  (cytoplasm)
   Genes: none (spontaneous)

12. Formaldehyde dehydrogenase, EC 1.1.1.284
   NAD+ + Hydroxymethylglutathione <-> H+ + S-Formylglutathione + NADH  (cytoplasm)
   Genes: G_OMG93497__46__1

13. S-Formylglutathione hydralase, EC 3.1.2.12
   H2O + S-Formylglutathione -> H+ + Reduced glutathione + Formate  (cytoplasm)
   Genes: G_OMG93437__46__1 or G_OMG93437__46__1

14. NAD diphosphatase, EC 3.6.1.22, 3.6.1.9
   NAD+ + H2O -> 2 H+ + NMN + AMP  (cytoplasm)
   Genes: G_OMG77853__46__1

15. Nicotinamide-nucleotide amidase, EC 3.5.1.42
   H2O + NMN -> Ammonium + Nicotinate D-ribonucleotide  (cytoplasm)
   Genes: G_OMG79423__46__1 or G_OMG77988__46__1

16. Hydroxymethylpyrimidine kinase (ATP), EC 2.7.1.49
   ATP + 4-Amino-5-hydroxymethyl-2-methylpyrimidine -> H+ + 4-Amino-2-methyl-5-phosphomethylpyrimidine + ADP  (cytoplasm)
   Genes: G_OMG93605__46__1 or G_OMG79495__46__1

17. Phosphomethylpyrimidine kinase, EC 2.7.4.7
   4-Amino-2-methyl-5-phosphomethylpyrimidine + ATP -> ADP + 2-Methyl-4-amino-5-hydroxymethylpyrimidine diphosphate  (cytoplasm)
   Genes: G_OMG93605__46__1 or G_OMG79495__46__1

18. Thiamine-phosphate diphosphorylase, EC 2.5.1.3
   H+ + 2-Methyl-4-amino-5-hydroxymethylpyrimidine diphosphate + 4-Methyl-5-(2-phosphoethyl)-thiazole -> Diphosphate + Thiamin monophosphate  (cytoplasm)
   Genes: G_OMG79494__46__1

19. Thiamine-phosphate kinase, EC 2.7.4.16
   ATP + Thiamin monophosphate -> Thiamine diphosphate + ADP  (cytoplasm)
   Genes: G_OMG77990__46__1

20. 2-Methyl-4-amino-5-hydroxymethylpyrimidine diphosphatase
   H2O + 2-Methyl-4-amino-5-hydroxymethylpyrimidine diphosphate -> H+ + 4-Amino-2-methyl-5-phosphomethylpyrimidine + Phosphate  (cytoplasm)
   Genes: G_OMG89818__46__1

21. NAD kinase, EC 2.7.1.23
   NAD+ + ATP -> H+ + ADP + NADP+  (cytoplasm)
   Genes: G_OMG79239__46__1

22. Isochorismate synthase, EC 5.4.4.2
   Chorismate -> Isochorismate  (cytoplasm)
   Genes: G_OMG80848__46__1

23. Isochorismatase, EC 3.3.2.1
   Isochorismate + H2O -> Pyruvate + 2,3-Dihydro-2,3-dihydroxybenzoate  (cytoplasm)
   Genes: G_OMG79491__46__1 or G_OMG80879__46__1 or G_OMG84752__46__1

24. 1-deoxy-D-xylulose 5-phosphate synthase, EC 2.2.1.7
   H+ + Glyceraldehyde 3-phosphate + Pyruvate -> 1-deoxy-D-xylulose 5-phosphate + CO2  (cytoplasm)
   Genes: G_OMG87798__46__1

25. 1-deoxy-D-xylulose reductoisomerase, EC 1.1.1.267
   H+ + 1-deoxy-D-xylulose 5-phosphate + NADPH -> 2-C-methyl-D-erythritol 4-phosphate + NADP+  (cytoplasm)
   Genes: G_OMG91414__46__1

26. 2-C-methyl-D-erythritol 4-phosphate cytidylyltransferase, EC 2.7.7.60
   H+ + CTP + 2-C-methyl-D-erythritol 4-phosphate -> 4-(cytidine 5'-diphospho)-2-C-methyl-D-erythritol + Diphosphate  (cytoplasm)
   Genes: G_OMG77842__46__1

27. 4-(cytidine 5'-diphospho)-2-C-methyl-D-erythritol kinase, EC 2.7.1.148
   4-(cytidine 5'-diphospho)-2-C-methyl-D-erythritol + ATP -> H+ + 2-phospho-4-(cytidine 5'-diphospho)-2-C-methyl-D-erythritol + ADP  (cytoplasm)
   Genes: G_OMG83190__46__1

28. 2-C-methyl-D-erythritol 2,4-cyclodiphosphate synthase, EC 4.6.1.12
   2-phospho-4-(cytidine 5'-diphospho)-2-C-methyl-D-erythritol -> 2-C-methyl-D-erythritol 2,4-cyclodiphosphate + CMP  (cytoplasm)
   Genes: G_OMG77843__46__1

29. 2C-methyl-D-erythritol 2,4 cyclodiphosphate dehydratase
   2 Flavodoxin reduced + H+ + 2-C-methyl-D-erythritol 2,4-cyclodiphosphate -> H2O + 2 Flavodoxin semi oxidized + 1-hydroxy-2-methyl-2-(E)-butenyl 4-diphosphate  (cytoplasm)
   Genes: G_OMG85166__46__1

30. 1-hydroxy-2-methyl-2-(E)-butenyl 4-diphosphate reductase (dmpp), EC 1.17.1.2
   H+ + 1-hydroxy-2-methyl-2-(E)-butenyl 4-diphosphate + NADH -> NAD+ + H2O + Dimethylallyl diphosphate  (cytoplasm)
   Genes: G_OMG87756__46__1

31. Dimethylallyltranstransferase, EC 2.5.1.1
   Isopentenyl diphosphate + Dimethylallyl diphosphate -> Geranyl diphosphate + Diphosphate  (cytoplasm)
   Genes: G_OMG87797__46__1 or G_OMG92850__46__1

32. Geranyltranstransferase, EC 2.5.1.10
   Geranyl diphosphate + Isopentenyl diphosphate -> Diphosphate + Farnesyl diphosphate  (cytoplasm)
   Genes: G_OMG87797__46__1

33. Undecaprenyl diphosphate synthase, EC 2.5.1.31
   Farnesyl diphosphate + 8 Isopentenyl diphosphate -> 8 Diphosphate + Undecaprenyl diphosphate  (cytoplasm)
   Genes: G_OMG91412__46__1

34. Heme O synthase, EC 2.5.1.-
   Farnesyl diphosphate + H2O + Protoheme -> Diphosphate + Heme O  (cytoplasm)
   Genes: G_OMG93800__46__1

35. Octaprenyl pyrophosphate synthase, EC 2.5.1.90
   Farnesyl diphosphate + 5 Isopentenyl diphosphate -> All-trans-Octaprenyl diphosphate + 5 Diphosphate  (cytoplasm)
   Genes: G_OMG92850__46__1

36. Hydroxybenzoate octaprenyltransferase, EC 2.5.1.39
   4-Hydroxybenzoate + All-trans-Octaprenyl diphosphate -> Diphosphate + 3-Octaprenyl-4-hydroxybenzoate  (cytoplasm)
   Genes: G_OMG93076__46__1

37. Octaprenyl-hydroxybenzoate decarboxylase, EC 4.1.1.98
   H+ + 3-Octaprenyl-4-hydroxybenzoate -> 2-Octaprenylphenol + CO2  (cytoplasm)
   Genes: G_OMG92432__46__1

38. 2-Octaprenylphenol hydroxylase (anaerobic)
   NAD+ + 2 ATP + 2-Octaprenylphenol + 3 H2O -> 3 H+ + 2 ADP + 2 Phosphate + 2-Octaprenyl-6-hydroxyphenol + NADH  (cytoplasm)

39. 2-octaprenyl-6-hydroxyphenol methylase, EC 2.1.1.222
   S-Adenosyl-L-methionine + 2-Octaprenyl-6-hydroxyphenol -> H+ + S-Adenosyl-L-homocysteine + 2-Octaprenyl-6-methoxyphenol  (cytoplasm)
   Genes: G_OMG87698__46__1

40. 2-octaprenyl-6-methoxyphenol hydroxylase (NADPH)
   H+ + O2 + 2-Octaprenyl-6-methoxyphenol + NADPH -> NADP+ + H2O + 2-Octaprenyl-6-methoxy-1,4-benzoquinol  (cytoplasm)
   Genes: G_OMG80897__46__1

41. 2-Octaprenyl-6-methoxy-benzoquinol methylase, EC 2.1.1.201
   S-Adenosyl-L-methionine + 2-Octaprenyl-6-methoxy-1,4-benzoquinol -> H+ + S-Adenosyl-L-homocysteine + 2-Octaprenyl-3-methyl-6-methoxy- 1,4-benzoquinol  (cytoplasm)
   Genes: G_OMG93613__46__1

42. 2-Octaprenyl-3-methyl-6-methoxy-1,4-benzoquinol hydroxylase (NADPHl)
   H+ + O2 + NADPH + 2-Octaprenyl-3-methyl-6-methoxy- 1,4-benzoquinol -> NADP+ + 2-Octaprenyl-3-methyl-5-hydroxy-6-methoxy-1,4-benzoquinol + H2O  (cytoplasm)
   Genes: G_OMG93822__46__1

43. 3-Dimethylubiquinonol 3-methyltransferase, EC 2.1.1.64
   S-Adenosyl-L-methionine + 2-Octaprenyl-3-methyl-5-hydroxy-6-methoxy-1,4-benzoquinol -> H+ + Ubiquinol-8 + S-Adenosyl-L-homocysteine  (cytoplasm)
   Genes: G_OMG87698__46__1

44. 2-Octaprenylphenol hydroxylase (NADPH)
   H+ + O2 + 2-Octaprenylphenol + NADPH -> NADP+ + H2O + 2-Octaprenyl-6-hydroxyphenol  (cytoplasm)
   Genes: G_OMG93822__46__1

45. 1-hydroxy-2-methyl-2-(E)-butenyl 4-diphosphate reductase (ipdp), EC 1.17.1.2
   H+ + 1-hydroxy-2-methyl-2-(E)-butenyl 4-diphosphate + NADH -> NAD+ + H2O + Isopentenyl diphosphate  (cytoplasm)
   Genes: G_OMG87756__46__1

46. Thiazole phosphate synthesis
   IscS with bound sulfur + H+ + 1-deoxy-D-xylulose 5-phosphate + ATP + Dehydroglycine + NADPH -> Diphosphate + NADP+ + 2 H2O + 4-Methyl-5-(2-phosphoethyl)-thiazole + AMP + IscS sulfur acceptor protein + CO2  (cytoplasm)
   Genes: G_OMG90749__46__1 and G_OMG92866__46__1

47. ISC Cysteine desulfuration
   L-Cysteine + IscS sulfur acceptor protein -> IscS with bound sulfur + L-Alanine  (cytoplasm)
   Genes: G_OMG90749__46__1

48. Alanine transaminase
   Pyridoxal 5'-phosphate + L-Alanine -> Pyridoxamine 5'-phosphate + Pyruvate  (cytoplasm)
   Genes: G_OMG93226__46__1 or G_OMG77931__46__1 or G_OMG76787__46__1

49. Hypothetical enyme, EC 3.1.3.74
   Pyridoxamine 5'-phosphate + H2O -> Pyridoxamine + Phosphate  (cytoplasm)
   Genes: G_OMG92933__46__1

50. Pyridoxamine kinase, EC 2.7.1.35
   Pyridoxamine + ATP -> H+ + ADP + Pyridoxamine 5'-phosphate  (cytoplasm)
   Genes: G_OMG91288__46__1

51. Pyridoxamine 5'-phosphate oxidase, EC 1.4.3.5
   O2 + Pyridoxamine 5'-phosphate + H2O -> Pyridoxal 5'-phosphate + Ammonium + Hydrogen peroxide  (cytoplasm)
   Genes: G_OMG80837__46__1

52. D-alanine transaminase
   Pyridoxal 5'-phosphate + D-Alanine -> Pyridoxamine 5'-phosphate + Pyruvate  (cytoplasm)
   Genes: G_OMG76787__46__1 or G_OMG93226__46__1 or G_OMG77931__46__1

53. Pyridoxal 5-phosphate phosphatase, EC 3.1.3.74
   Pyridoxal 5'-phosphate + H2O -> Phosphate + Pyridoxal  (cytoplasm)
   Genes: G_OMG92933__46__1

54. Pyridoxal kinase, EC 2.7.1.35
   ATP + Pyridoxal -> Pyridoxal 5'-phosphate + H+ + ADP  (cytoplasm)
   Genes: G_OMG91288__46__1

55. 8-amino-7-oxononanoate synthase, EC 2.3.1.47
   Pimeloyl-[acyl-carrier protein] + L-Alanine -> 8-Amino-7-oxononanoate + CO2 + Acyl carrier protein  (cytoplasm)
   Genes: G_OMG90091__46__1

56. Adenosylmethionine-8-amino-7-oxononanoate transaminase, EC 2.6.1.62
   S-Adenosyl-L-methionine + 8-Amino-7-oxononanoate <-> 7,8-Diaminononanoate + S-Adenosyl-4-methylthio-2-oxobutanoate  (cytoplasm)
   Genes: G_OMG90092__46__1

57. Dethiobiotin synthase, EC 6.3.3.3
   ATP + 7,8-Diaminononanoate + CO2 -> 3 H+ + ADP + Phosphate + Dethiobiotin  (cytoplasm)
   Genes: G_OMG90089__46__1

58. Biotin synthase
   S-Adenosyl-L-methionine + [2Fe-2S] iron-sulfur cluster + Dethiobiotin -> H+ + L-Methionine + 5'-Deoxyadenosine + [2Fe-1S] desulfurated iron-sulfur cluster + Biotin  (cytoplasm)
   Genes: G_OMG92400__46__1

59. ISC [2Fe-2S] regeneration
   IscS with bound sulfur + [2Fe-1S] desulfurated iron-sulfur cluster + IscU scaffold protein -> IscU with bound [2Fe-2S] cluster + 4 H+ + IscS sulfur acceptor protein  (cytoplasm)
   Genes: G_OMG90749__46__1 and G_OMG90750__46__1

60. ISC [2Fe-2S] Synthesis II
   IscU with bound [2Fe-2S] cluster + 2 IscS with bound sulfur + FADH2 + 2 Fe2+ -> 6 H+ + IscU with two bound [2Fe-2S] clusters + 2 IscS sulfur acceptor protein + FAD  (cytoplasm)
   Genes: G_OMG90749__46__1 and G_OMG90750__46__1

61. ISC [4Fe-4S] Reduction
   2 H+ + FADH2 + IscU with two bound [2Fe-2S] clusters -> IscU with bound [4Fe-4S] cluster + FAD  (cytoplasm)
   Genes: G_OMG90750__46__1

62. ISC [4Fe-4S] Transfer
   4 H+ + IscU with bound [4Fe-4S] cluster -> IscU scaffold protein + [4Fe-4S] iron-sulfur cluster  (cytoplasm)
   Genes: G_OMG90751__46__1 and G_OMG90750__46__1

63. Lipoate synthase
   Octanoate (protein bound) + H+ + NAD+ + 2 S-Adenosyl-L-methionine + [4Fe-4S] iron-sulfur cluster -> 2 L-Methionine + 2 5'-Deoxyadenosine + 2 Fe2+ + Lipoate (protein bound) + [2Fe-2S] iron-sulfur cluster + NADH  (cytoplasm)
   Genes: G_OMG93044__46__1

64. 5'-deoxyadenosine nuclosidase
   5'-Deoxyadenosine + H2O -> 5'-deoxyribose + Adenine  (cytoplasm)

65. Ferrochelatase, EC 4.99.1.1
   Protoporphyrin + Fe2+ -> 2 H+ + Protoheme  (cytoplasm)
   Genes: G_OMG79241__46__1

66. Iron-sulfur cluster repair
   Fe2+ + [3Fe-4S] damaged iron-sulfur cluster -> [4Fe-4S] iron-sulfur cluster  (cytoplasm)

67. Iron-sulfur cluster damage (peroxide, spontaneous)
   2 H+ + Hydrogen peroxide + 2 [4Fe-4S] iron-sulfur cluster -> 2 Iron (Fe3+) + 2 H2O + 2 [3Fe-4S] damaged iron-sulfur cluster  (cytoplasm)
   Genes: none (spontaneous)

68. Fe(III) reduction
   FADH2 + 2 Iron (Fe3+) -> 2 H+ + 2 Fe2+ + FAD  (cytoplasm)
   Genes: G_OMG85184__46__1

69. ISC [2Fe-2S] Synthesis
   2 IscS with bound sulfur + FADH2 + 2 Fe2+ + IscU scaffold protein -> IscU with bound [2Fe-2S] cluster + 6 H+ + 2 IscS sulfur acceptor protein + FAD  (cytoplasm)
   Genes: G_OMG90749__46__1 and G_OMG90750__46__1

70. ISC [2Fe-2S] Transfer
   IscU with bound [2Fe-2S] cluster + 4 H+ -> [2Fe-2S] iron-sulfur cluster + IscU scaffold protein  (cytoplasm)
   Genes: G_OMG90751__46__1 and G_OMG90750__46__1

71. Sirohydrochlorin ferrochelatase, EC 4.99.1.4
   Fe2+ + Sirohydrochlorin -> 3 H+ + Siroheme  (cytoplasm)
   Genes: G_OMG92422__46__1

72. Iron-sulfur cluster damage (nitrous oxide, spontaneous)
   2 H+ + 2 Nitric oxide + 2 [4Fe-4S] iron-sulfur cluster -> Nitrous oxide + 2 Iron (Fe3+) + H2O + 2 [3Fe-4S] damaged iron-sulfur cluster  (cytoplasm)
   Genes: none (spontaneous)

73. SUF [2Fe-2S] regeneration
   SufSE with bound sulfur + ATP + H2O + [2Fe-1S] desulfurated iron-sulfur cluster + SufBCD scaffold complex -> 5 H+ + SufBCD with bound [2Fe-2S] cluster + ADP + Phosphate + SufSE sulfur acceptor complex  (cytoplasm)
   Genes: G_OMG92328__46__1

74. SUF [2Fe-2S] Transfer
   4 H+ + SufBCD with bound [2Fe-2S] cluster -> SufBCD scaffold complex + [2Fe-2S] iron-sulfur cluster  (cytoplasm)
   Genes: G_OMG90751__46__1

75. SUF Cysteine desulfuration
   L-Cysteine + SufSE sulfur acceptor complex -> SufSE with bound sulfur + L-Alanine  (cytoplasm)
   Genes: G_OMG87812__46__1

76. MoaD sulfuration (nadh, assumed)
   IscS with bound sulfur + MoaD Protein with bound AMP + NADH -> NAD+ + MoaD Protein with thiocarboxylate + AMP + IscS sulfur acceptor protein  (cytoplasm)
   Genes: G_OMG92393__46__1 and G_OMG90749__46__1

77. Molybdopterin synthase
   Cyclic pyranopterin monophosphate + Copper + 2 MoaD Protein with thiocarboxylate -> 5 H+ + Molybdopterin + 2 MoaD Protein with carboxylate  (cytoplasm)
   Genes: G_OMG80842__46__1

78. Molybdopterin synthase sulfurylase
   H+ + ATP + MoaD Protein with carboxylate -> MoaD Protein with bound AMP + Diphosphate  (cytoplasm)
   Genes: G_OMG92866__46__1

79. Molybdopterin adenylyltransferase, EC 2.7.7.75
   H+ + Molybdopterin + ATP -> Adenylated molybdopterin + Diphosphate  (cytoplasm)
   Genes: G_OMG92729__46__1

80. Molybdenum cofactor synthase
   2 H+ + Adenylated molybdopterin + Molybdate -> Copper + H2O + AMP + Molybdenum cofactor  (cytoplasm)
   Genes: G_OMG92390__46__1

81. Bis-molybdenum cofactor synthase
   Adenylated molybdopterin + Molybdenum cofactor -> Bis-molybdenum cofactor + Copper + AMP  (cytoplasm)
   Genes: G_OMG92390__46__1

82. Bis-molybdopterin guanine dinucleotide synthase (single GDP)
   H+ + Bis-molybdenum cofactor + GTP -> Bis-molybdopterin mono-guanine dinucleotide + Diphosphate  (cytoplasm)
   Genes: (G_OMG89083__46__1 and G_OMG92722__46__1) or G_OMG92722__46__1

83. Bis-molybdopterin guanine dinucleotide synthase
   H+ + Bis-molybdopterin mono-guanine dinucleotide + GTP -> Bis-molybdopterin guanine dinucleotide + Diphosphate  (cytoplasm)
   Genes: (G_OMG89083__46__1 and G_OMG92722__46__1) or G_OMG92722__46__1

84. Molybdopterin guanine dinucleotide synthase
   H+ + GTP + Molybdenum cofactor -> Molybdopterin guanine dinucleotide + Diphosphate  (cytoplasm)
   Genes: (G_OMG89083__46__1 and G_OMG92722__46__1) or G_OMG92722__46__1

85. Molybdopterin cytidine dinucleotide synthase
   H+ + CTP + Molybdenum cofactor -> Diphosphate + Molybdopterin cytosine dinucleotide  (cytoplasm)

86. Tungsten pterin cofactor synthase
   2 H+ + Adenylated molybdopterin + Tungstate -> Tungsten binding cofactor + Copper + H2O + AMP  (cytoplasm)
   Genes: G_OMG92390__46__1

87. Tungsten bispterin cofactor synthase
   Tungsten binding cofactor + Adenylated molybdopterin -> Tungsten bispterin cofactor + Copper + AMP  (cytoplasm)
   Genes: G_OMG92390__46__1

88. Tungsten bispterin guanine dinucleotide synthase (single GDP)
   H+ + Tungsten bispterin cofactor + GTP -> Diphosphate + Tungsten bispterin cofactor mono-guanine dinucleotide  (cytoplasm)
   Genes: (G_OMG89083__46__1 and G_OMG92722__46__1) or G_OMG92722__46__1

89. Tungsten bispterin guanine dinucleotide synthase
   H+ + Tungsten bispterin cofactor mono-guanine dinucleotide + GTP -> Tungsten bispterin cofactor guanine dinucleotide + Diphosphate  (cytoplasm)
   Genes: (G_OMG89083__46__1 and G_OMG92722__46__1) or G_OMG92722__46__1

90. Pyridoxine 5'-phosphate synthase
   NAD+ + O-Phospho-4-hydroxy-L-threonine + 1-deoxy-D-xylulose 5-phosphate -> H+ + Phosphate + Pyridoxine 5'-phosphate + 2 H2O + NADH + CO2  (cytoplasm)
   Genes: G_OMG88033__46__1 and G_OMG90079__46__1

91. Pyridoxine 5-phosphate phosphatase, EC 3.1.3.74
   Pyridoxine 5'-phosphate + H2O -> Pyridoxine + Phosphate  (cytoplasm)
   Genes: G_OMG92933__46__1

92. Pyridoxine kinase, EC 2.7.1.35
   Pyridoxine + ATP -> H+ + ADP + Pyridoxine 5'-phosphate  (cytoplasm)
   Genes: G_OMG91288__46__1

93. Pyridoxine 5'-phosphate oxidase (anaerboic
   NAD+ + Pyridoxine 5'-phosphate -> Pyridoxal 5'-phosphate + H+ + NADH  (cytoplasm)

94. Pyridoxine 5'-phosphate oxidase, EC 1.4.3.5
   O2 + Pyridoxine 5'-phosphate -> Pyridoxal 5'-phosphate + Hydrogen peroxide  (cytoplasm)
   Genes: G_OMG80837__46__1

95. GTP cyclohydrolase II (25drapp), EC 3.5.4.25
   3 H2O + GTP -> 2 H+ + Diphosphate + Formate + 2,5-Diamino-6-(ribosylamino)-4-(3H)-pyrimidinone 5'-phosphate  (cytoplasm)
   Genes: G_OMG77993__46__1

96. Diaminohydroxyphosphoribosylaminopryrimidine deaminase (25drapp), EC 3.5.4.26
   H+ + H2O + 2,5-Diamino-6-(ribosylamino)-4-(3H)-pyrimidinone 5'-phosphate -> 5-Amino-6-(5'-phosphoribosylamino)uracil + Ammonium  (cytoplasm)
   Genes: G_OMG76824__46__1

97. 5-amino-6-(5-phosphoribosylamino)uracil reductase, EC 1.1.1.193
   H+ + 5-Amino-6-(5'-phosphoribosylamino)uracil + NADPH -> NADP+ + 5-Amino-6-(5'-phosphoribitylamino)uracil  (cytoplasm)
   Genes: G_OMG76824__46__1

98. Pyrimidine phosphatase, EC 3.1.3.104, 3.1.3.-
   H2O + 5-Amino-6-(5'-phosphoribitylamino)uracil -> Phosphate + 4-(1-D-Ribitylamino)-5-aminouracil  (cytoplasm)

99. 4-amino-4-deoxychorismate synthase, EC 2.6.1.85
   Chorismate + L-Glutamine -> L-Glutamate + 4-amino-4-deoxychorismate  (cytoplasm)
   Genes: G_OMG93823__46__1 and (G_OMG80848__46__1 or G_OMG80848__46__1)

100. 4-aminobenzoate synthase, EC 4.1.3.38
   4-amino-4-deoxychorismate -> H+ + Pyruvate + 4-Aminobenzoate  (cytoplasm)
   Genes: G_OMG80847__46__1

101. Dihydropteroate synthase, EC 2.5.1.15
   6-hydroxymethyl-dihydropterin pyrophosphate + 4-Aminobenzoate -> Diphosphate + Dihydropteroate  (cytoplasm)
   Genes: G_OMG92564__46__1

102. Dihydrofolate synthase, EC 6.3.2.12, 6.3.2.17
   ATP + L-Glutamate + Dihydropteroate -> H+ + ADP + Phosphate + 7,8-Dihydrofolate  (cytoplasm)
   Genes: G_OMG79525__46__1

103. Dihydrofolate reductase, EC 1.5.1.3
   H+ + NADPH + 7,8-Dihydrofolate <-> 5,6,7,8-Tetrahydrofolate + NADP+  (cytoplasm)
   Genes: G_OMG83227__46__1

104. P-aminobenzoyl-glutamate hydrolase
   H2O + 4-aminobenzoyl-glutamate <-> L-Glutamate + 4-Aminobenzoate  (cytoplasm)
   Genes: G_OMG87775__46__1

105. Glutamyl-tRNA synthetase, EC 6.1.1.17, 6.1.1.24
   ATP + L-Glutamate + TRNA (Glu) -> L-Glutamyl-tRNA(Glu) + Diphosphate + AMP  (cytoplasm)
   Genes: G_OMG76811__46__1

106. Glutamyl-tRNA reductase, EC 1.2.1.70
   H+ + L-Glutamyl-tRNA(Glu) + NADPH -> L-Glutamate 1-semialdehyde + NADP+ + TRNA (Glu)  (cytoplasm)
   Genes: G_OMG92824__46__1

107. Glutamate-1-semialdehyde aminotransferase, EC 5.4.3.8
   L-Glutamate 1-semialdehyde <-> 5-Amino-4-oxopentanoate  (cytoplasm)
   Genes: G_OMG79503__46__1

108. Porphobilinogen synthase, EC 4.2.1.24
   2 5-Amino-4-oxopentanoate -> H+ + 2 H2O + Porphobilinogen  (cytoplasm)
   Genes: G_OMG93107__46__1

109. Hydroxymethylbilane synthase, EC 2.5.1.61, 4.3.1.8
   H2O + 4 Porphobilinogen -> 4 Ammonium + Hydroxymethylbilane  (cytoplasm)
   Genes: G_OMG87837__46__1

110. Uroporphyrinogen-III synthase, EC 4.2.1.75
   Hydroxymethylbilane -> Uroporphyrinogen III + H2O  (cytoplasm)
   Genes: G_OMG87838__46__1

111. Uroporphyrinogen decarboxylase (uroporphyrinogen III), EC 4.1.1.37
   4 H+ + Uroporphyrinogen III -> Coproporphyrinogen III + 4 CO2  (cytoplasm)
   Genes: G_OMG93698__46__1

112. Oxygen Independent coproporphyrinogen-III oxidase, EC 1.3.98.3, 1.3.99.22
   2 S-Adenosyl-L-methionine + Coproporphyrinogen III -> 2 L-Methionine + 2 5'-Deoxyadenosine + Protoporphyrinogen IX + 2 CO2  (cytoplasm)
   Genes: G_OMG90589__46__1

113. Protoporphyrinogen oxidase (aerobic), EC 1.3.3.4
   1.5 O2 + Protoporphyrinogen IX -> Protoporphyrin + 3 H2O  (cytoplasm)
   Genes: G_OMG84791__46__1

114. Protoporphyrinogen oxidase (anaerobic), EC 1.3.3.4
   3 Fumarate + Protoporphyrinogen IX -> Protoporphyrin + 3 Succinate  (cytoplasm)

115. Coproporphyrinogen oxidase (O2 required), EC 1.3.3.3
   2 H+ + O2 + Coproporphyrinogen III -> 2 H2O + Protoporphyrinogen IX + 2 CO2  (cytoplasm)
   Genes: G_OMG82820__46__1

116. Uroporphyrinogen methyltransferase, EC 2.1.1.107
   2 S-Adenosyl-L-methionine + Uroporphyrinogen III -> H+ + Dihydrosirohydrochlorin + 2 S-Adenosyl-L-homocysteine  (cytoplasm)
   Genes: G_OMG92422__46__1 or G_OMG87839__46__1

117. Sirohydrochlorin dehydrogenase (NAD), EC 1.3.1.76
   NAD+ + Dihydrosirohydrochlorin -> H+ + Sirohydrochlorin + NADH  (cytoplasm)
   Genes: G_OMG92422__46__1

118. O-Phospho-4-hydroxy-L-threonine:2-oxoglutarate aminotransferase, EC 2.6.1.52
   2-Oxo-3-hydroxy-4-phosphobutanoate + L-Glutamate <-> 2-Oxoglutarate + O-Phospho-4-hydroxy-L-threonine  (cytoplasm)
   Genes: G_OMG87701__46__1

119. Gamma-glutamylcysteine synthetase, EC 6.3.2.2
   L-Cysteine + ATP + L-Glutamate -> H+ + ADP + Phosphate + Gamma-L-Glutamyl-L-cysteine  (cytoplasm)
   Genes: G_OMG93642__46__1

120. Glutathione synthetase, EC 6.3.2.3
   ATP + Glycine + Gamma-L-Glutamyl-L-cysteine -> H+ + Reduced glutathione + ADP + Phosphate  (cytoplasm)
   Genes: G_OMG90594__46__1

121. FAD reductase, EC 1.5.1.37, 1.5.1.36, 1.5.1.45
   H+ + NADH + FAD -> FADH2 + NAD+  (cytoplasm)
   Genes: G_OMG85184__46__1

122. GTP diphosphokinase, EC 2.7.6.5
   ATP + GTP -> H+ + Guanosine 3'-diphosphate 5'-triphosphate + AMP  (cytoplasm)
   Genes: G_OMG77881__46__1

123. Guanosine-5'-triphosphate,3'-diphosphate diphosphatase, EC 3.6.1.40, 3.6.1.11
   Guanosine 3'-diphosphate 5'-triphosphate + H2O -> H+ + Phosphate + Guanosine 3',5'-bis(diphosphate)  (cytoplasm)
   Genes: G_OMG92567__46__1 or G_OMG92567__46__1

124. Guanosine-3',5'-bis(diphosphate) 3'-diphosphatase, EC 3.1.7.2
   H2O + Guanosine 3',5'-bis(diphosphate) -> GDP + Diphosphate  (cytoplasm)
   Genes: G_OMG84516__46__1

125. Guanosine 3'-diphosphate 5'-triphosphate 3'-diphosphatase, EC 3.1.7.2
   Guanosine 3'-diphosphate 5'-triphosphate + H2O -> Diphosphate + GTP  (cytoplasm)
   Genes: G_OMG84516__46__1

126. Acyl-carrier protein synthase, EC 2.7.8.7
   Apoprotein + CoA -> H+ + Adenosine 3',5'-bisphosphate + Acyl carrier protein  (cytoplasm)
   Genes: G_OMG90080__46__1

127. Aspartate 1-decarboxylase, EC 4.1.1.15, 4.1.1.11
   H+ + L-Aspartate -> Beta-Alanine + CO2  (cytoplasm)
   Genes: G_OMG85185__46__1

128. Pantothenate synthase, EC 6.3.2.1
   Beta-Alanine + ATP + (R)-Pantoate -> H+ + (R)-Pantothenate + Diphosphate + AMP  (cytoplasm)
   Genes: G_OMG93560__46__1

129. Pantothenate kinase, EC 2.7.1.33
   (R)-Pantothenate + ATP -> H+ + ADP + D-4'-Phosphopantothenate  (cytoplasm)
   Genes: G_OMG93057__46__1

130. Phosphopantothenate-cysteine ligase, EC 6.3.2.5
   CTP + L-Cysteine + D-4'-Phosphopantothenate -> H+ + Diphosphate + CMP + N-((R)-4-Phosphopantothenoyl)-L-cysteine  (cytoplasm)
   Genes: G_OMG90687__46__1

131. Phosphopantothenoylcysteine decarboxylase, EC 4.1.1.36
   H+ + N-((R)-4-Phosphopantothenoyl)-L-cysteine -> Pantetheine 4'-phosphate + CO2  (cytoplasm)
   Genes: G_OMG90687__46__1

132. Pantetheine-phosphate adenylyltransferase, EC 2.7.7.3
   H+ + Pantetheine 4'-phosphate + ATP -> Diphosphate + Dephospho-CoA  (cytoplasm)
   Genes: G_OMG83168__46__1

133. Dephospho-CoA kinase, EC 2.7.1.24
   ATP + Dephospho-CoA -> H+ + ADP + CoA  (cytoplasm)
   Genes: G_OMG93556__46__1

134. NAD synthase (nh3), EC 6.3.5.1, 6.3.1.5
   Ammonium + ATP + Deamino-NAD+ -> H+ + NAD+ + Diphosphate + AMP  (cytoplasm)
   Genes: G_OMG89683__46__1

135. 1-Deoxy-D-xylulose kinase, EC 2.7.1
   1-deoxy-D-xylulose + ATP -> H+ + ADP + 1-deoxy-D-xylulose 5-phosphate  (cytoplasm)
   Genes: G_OMG93564__46__1

136. Thiamine kinase, EC 2.7.1.89
   ATP + Thiamin -> H+ + ADP + Thiamin monophosphate  (cytoplasm)
   Genes: G_OMG79495__46__1 or G_OMG92981__46__1

137. GTP cyclohydrolase I, EC 3.5.4.16
   H2O + GTP -> H+ + 2-Amino-4-hydroxy-6-(erythro-1,2,3-trihydroxypropyl)dihydropteridine triphosphate + Formate  (cytoplasm)
   Genes: G_OMG87799__46__1 or G_OMG87799__46__1 or G_OMG89036__46__1

138. Dihydroneopterin triphosphate pyrophosphatase, EC 3.6.1.67
   H2O + 2-Amino-4-hydroxy-6-(erythro-1,2,3-trihydroxypropyl)dihydropteridine triphosphate -> H+ + Dihydroneopterin monophosphate + Diphosphate  (cytoplasm)
   Genes: G_OMG93542__46__1

139. Dihydroneopterin monophosphate dephosphorylase, EC 3.6.1.-
   Dihydroneopterin monophosphate + H2O -> Phosphate + Dihydroneopterin  (cytoplasm)

140. Dihydroneopterin epimerase
   Dihydroneopterin <-> Dihydromonapterin  (cytoplasm)
   Genes: G_OMG93719__46__1

141. Dihydroneopterin aldolase reversible, EC 4.1.2.25
   Dihydroneopterin <-> 6-hydroxymethyl dihydropterin + Glycolaldehyde  (cytoplasm)
   Genes: G_OMG93719__46__1

142. 6-hydroxymethyl-dihydropterin pyrophosphokinase, EC 2.7.6.3
   ATP + 6-hydroxymethyl dihydropterin -> H+ + 6-hydroxymethyl-dihydropterin pyrophosphate + AMP  (cytoplasm)
   Genes: G_OMG80810__46__1

143. 6-carboxy-5,6,7,8-tetrahydropterin synthase, EC 4.1.2.50
   H2O + 2-Amino-4-hydroxy-6-(erythro-1,2,3-trihydroxypropyl)dihydropteridine triphosphate -> H+ + Inorganic triphosphate + 6-carboxy-5,6,7,8-tetrahydropterin + Acetaldehyde  (cytoplasm)
   Genes: G_OMG89018__46__1

144. Cob(I)alamin adenosyltransferase, EC 2.5.1.17
   H+ + Cob(I)alamin + ATP <-> Adenosylcobalamin + Inorganic triphosphate  (cytoplasm)
   Genes: G_OMG93025__46__1

145. Cobinamide adenyltransferase, EC 2.5.1.17
   H+ + ATP + Cobinamide <-> Inorganic triphosphate + Adenosyl cobinamide  (cytoplasm)
   Genes: G_OMG93025__46__1

146. Adenosyl cobinamide kinase, EC 2.7.1.156
   ATP + Adenosyl cobinamide -> H+ + ADP + Adenosyl cobinamide phosphate  (cytoplasm)
   Genes: G_OMG93097__46__1

147. GDP diphosphokinase, EC 2.7.6.5
   ATP + GDP -> H+ + Guanosine 3',5'-bis(diphosphate) + AMP  (cytoplasm)
   Genes: G_OMG77881__46__1

148. Erythrose 4-phosphate dehydrogenase, EC 1.2.1.72
   NAD+ + D-Erythrose 4-phosphate + H2O <-> 2 H+ + NADH + 4-Phospho-D-erythronate  (cytoplasm)
   Genes: G_OMG92443__46__1

149. Erythronate 4-phosphate (4per) dehydrogenase, EC 1.1.1.290
   NAD+ + 4-Phospho-D-erythronate <-> H+ + 2-Oxo-3-hydroxy-4-phosphobutanoate + NADH  (cytoplasm)
   Genes: G_OMG93240__46__1 or G_OMG93721__46__1 or G_OMG93635__46__1 or G_OMG93621__46__1 or G_OMG76675__46__1 or G_OMG81303__46__1 or G_OMG86593__46__1 or G_OMG75640__46__1 or G_OMG84860__46__1 or G_OMG84881__46__1

150. FAD reductase, EC 1.5.1.45, 1.5.1.30
   H+ + NADPH + FAD -> FADH2 + NADP+  (cytoplasm)
   Genes: G_OMG92732__46__1

151. S-adenosylmethione:2-demthylmenaquinole methyltransferase (menaquinone 8), EC 2.1.1.163
   S-Adenosyl-L-methionine + 2-Demethylmenaquinol 8 -> H+ + S-Adenosyl-L-homocysteine + Menaquinol 8  (cytoplasm)
   Genes: G_OMG93613__46__1

152. 7-cyano-7-carbaguanine synthase, EC 6.3.4.20
   Ammonium + ATP + 7-deaza-7-carboxyguanine -> 7-cyano-7-carbaguanine + H+ + ADP + Phosphate + H2O  (cytoplasm)
   Genes: G_OMG92778__46__1

153. 7-cyano-7-deazaguanine reductase, EC 1.7.1.13
   7-cyano-7-carbaguanine + 3 H+ + 2 NADPH -> 7-aminomethyl-7-deazaguanine + 2 NADP+  (cytoplasm)
   Genes: G_OMG90108__46__1

154. SUF [4Fe-4S] Transfer
   4 H+ + SufBCD with bound [4Fe-4S] cluster -> SufBCD scaffold complex + [4Fe-4S] iron-sulfur cluster  (cytoplasm)
   Genes: G_OMG90751__46__1

155. Lipoyl(octanoyl) transferase
   H+ + Octanoyl-ACP (n-C8:0ACP) -> Octanoate (protein bound) + Acyl carrier protein  (cytoplasm)
   Genes: G_OMG93047__46__1

156. Lipoate-ATP adenylate transferase, EC 6.3.1.20, 2.7.7.63
   ATP + Lipoate -> Diphosphate + Lipoyl-AMP  (cytoplasm)
   Genes: G_OMG91456__46__1

157. Tyrosine lyase, EC 4.1.99.19
   L-Tyrosine + S-Adenosyl-L-methionine + NADPH -> H+ + P-Cresol + L-Methionine + 5'-Deoxyadenosine + NADP+ + Dehydroglycine  (cytoplasm)
   Genes: G_OMG93604__46__1

158. 4-Hydroxy-L-threonine kinase, EC 2.7.1
   ATP + 4-Hydroxy-L-threonine -> H+ + ADP + O-Phospho-4-hydroxy-L-threonine  (cytoplasm)

159. 4-amino-2-methyl-5-phosphomethylpyrimidine synthetase
   NAD+ + 5-amino-1-(5-phospho-D-ribosyl)imidazole + H2O -> 3 H+ + 4-Amino-2-methyl-5-phosphomethylpyrimidine + NADH + 2 Formate  (cytoplasm)
   Genes: G_OMG92862__46__1

160. NADP phosphatase, EC 3.1.3.2, 3.1.3.-, 3.1.3.1
   NADP+ + H2O -> NAD+ + Phosphate  (cytoplasm)
   Genes: G_OMG80458__46__1

161. 1,4-dihydroxy-2-napthoyl-CoA synthase
   H+ + O-Succinylbenzoyl-CoA -> H2O + 1,4-dihydroxy-2-napthoyl-CoA  (cytoplasm)
   Genes: G_OMG81298__46__1

162. 1,4-dihydroxy-2-napthoyl-CoA thioesterase
   H2O + 1,4-dihydroxy-2-napthoyl-CoA -> H+ + 1,4-Dihydroxy-2-naphthoate + CoA  (cytoplasm)
   Genes: G_OMG76682__46__1

163. 3-methyl-2-oxobutanoate hydroxymethyltransferase, EC 2.1.2.11
   3-Methyl-2-oxobutanoate + 5,10-Methylenetetrahydrofolate + H2O -> 5,6,7,8-Tetrahydrofolate + 2-Dehydropantoate  (cytoplasm)
   Genes: G_OMG93482__46__1

164. 2-dehydropantoate 2-reductase, EC 1.1.1.169
   H+ + 2-Dehydropantoate + NADPH -> NADP+ + (R)-Pantoate  (cytoplasm)
   Genes: G_OMG93261__46__1

165. 2-succinyl-6-hydroxy-2,4-cyclohexadiene 1-carboxylate synthase, EC 4.2.99.20
   2-succinyl-5-enolpyruvyl-6-hydroxy-3-cyclohexene-1-carboxylate -> 2-Succinyl-6-hydroxy-2,4-cyclohexadiene-1-carboxylate + Pyruvate  (cytoplasm)
   Genes: G_OMG88041__46__1

166. O-succinylbenzoate-CoA synthase, EC 4.2.1.113
   2-Succinyl-6-hydroxy-2,4-cyclohexadiene-1-carboxylate -> O-Succinylbenzoate + H2O  (cytoplasm)
   Genes: G_OMG90357__46__1

167. NAD nucleosidase, EC 3.5.1.-, 3.2.2.5, 3.2.2.6
   NAD+ + H2O -> H+ + ADPribose + Nicotinamide  (cytoplasm)
   Genes: G_OMG93593__46__1

168. Nicotinamidase, EC 3.5.1.19
   Nicotinamide + H2O -> Ammonium + Nicotinate  (cytoplasm)
   Genes: G_OMG93083__46__1

169. Nicotinic acid mononucleotide pyrophosphorylase, EC 6.3.4.21
   ATP + H2O + 5-Phospho-alpha-D-ribose 1-diphosphate + Nicotinate -> ADP + Phosphate + Diphosphate + Nicotinate D-ribonucleotide  (cytoplasm)
   Genes: G_OMG77877__46__1

170. Hydroxyethylthiazole kinase, EC 2.7.1.50
   ATP + 4-Methyl-5-(2-hydroxyethyl)-thiazole -> H+ + ADP + 4-Methyl-5-(2-phosphoethyl)-thiazole  (cytoplasm)
   Genes: G_OMG90786__46__1

171. Malonyl-CoA methyltransferase
   S-Adenosyl-L-methionine + Malonyl CoA -> Malonyl-CoA methyl ester + S-Adenosyl-L-homocysteine  (cytoplasm)
   Genes: G_OMG90089__46__1

172. 3-Oxo-glutaryl-[ACP] methyl ester synthase
   H+ + Malonyl-CoA methyl ester + Malonyl-[acyl-carrier protein] -> 3-Oxo-glutaryl-[acyl-carrier protein] methyl ester + CoA + CO2  (cytoplasm)
   Genes: G_OMG77896__46__1

173. 3-Oxo-glutaryl-[ACP] methyl ester reductase
   H+ + 3-Oxo-glutaryl-[acyl-carrier protein] methyl ester + NADPH -> 3-Hydroxyglutaryl-[acyl-carrier protein] methyl ester + NADP+  (cytoplasm)
   Genes: G_OMG77898__46__1

174. 3-Oxo-glutaryl-[ACP] methyl ester dehydratase, EC 4.2.1.59
   3-Hydroxyglutaryl-[acyl-carrier protein] methyl ester -> Enoylglutaryl-[acyl-carrier protein] methyl ester + H2O  (cytoplasm)
   Genes: G_OMG90663__46__1 or G_OMG91419__46__1

175. Enoylglutaryl-[ACP] methyl ester reductase, EC 1.3.1.10
   H+ + Enoylglutaryl-[acyl-carrier protein] methyl ester + NADPH -> Glutaryl-[acyl-carrier protein] methyl ester + NADP+  (cytoplasm)
   Genes: G_OMG92447__46__1

176. 3-Oxo-pimeloyl-[ACP] methyl ester synthase
   H+ + Glutaryl-[acyl-carrier protein] methyl ester + Malonyl-[acyl-carrier protein] -> 3-Oxo-pimeloyl-[acyl-carrier protein] methyl ester + CO2 + Acyl carrier protein  (cytoplasm)
   Genes: G_OMG77900__46__1

177. 3-Oxo-pimeloyl-[ACP] methyl ester reductase
   H+ + 3-Oxo-pimeloyl-[acyl-carrier protein] methyl ester + NADPH -> 3-Hydroxypimeloyl-[acyl-carrier protein] methyl ester + NADP+  (cytoplasm)
   Genes: G_OMG77898__46__1

178. 3-Oxo-pimeloyl-[ACP] methyl ester dehydratase, EC 4.2.1.59
   3-Hydroxypimeloyl-[acyl-carrier protein] methyl ester -> Enoylpimeloyl-[acyl-carrier protein] methyl ester + H2O  (cytoplasm)
   Genes: G_OMG90663__46__1 or G_OMG91419__46__1

179. Enoylpimeloyl-[ACP] methyl ester reductase, EC 1.3.1.10
   H+ + Enoylpimeloyl-[acyl-carrier protein] methyl ester + NADPH -> Pimeloyl-[acyl-carrier protein] methyl ester + NADP+  (cytoplasm)
   Genes: G_OMG92447__46__1

180. Pimeloyl-[ACP] methyl ester esterase, EC 3.1.1.85
   Pimeloyl-[acyl-carrier protein] methyl ester + H2O -> Pimeloyl-[acyl-carrier protein] + Methanol  (cytoplasm)
   Genes: G_OMG90090__46__1

181. L-aspartate oxidase, EC 1.4.3.16
   L-Aspartate + O2 -> H+ + Hydrogen peroxide + Iminoaspartate  (cytoplasm)
   Genes: G_OMG93476__46__1 or G_OMG93476__46__1

182. Quinolinate synthase, EC 2.5.1.72
   Dihydroxyacetone phosphate + Iminoaspartate -> Quinolinate + Phosphate + 2 H2O  (cytoplasm)
   Genes: G_OMG93477__46__1

183. Nicotinate-nucleotide diphosphorylase (carboxylating), EC 2.4.2.19
   2 H+ + Quinolinate + 5-Phospho-alpha-D-ribose 1-diphosphate -> Diphosphate + Nicotinate D-ribonucleotide + CO2  (cytoplasm)
   Genes: G_OMG76732__46__1

184. L-aspartate oxidase, EC 1.5.99
   L-Aspartate + Fumarate -> H+ + Iminoaspartate + Succinate  (cytoplasm)
   Genes: G_OMG93476__46__1 or G_OMG93476__46__1

185. L-aspartate oxidase
   L-Aspartate + Ubiquinone-8 -> H+ + Ubiquinol-8 + Iminoaspartate  (cytoplasm)
   Genes: G_OMG93476__46__1 or G_OMG93476__46__1

186. Glutathione hydralase (periplasmic), EC 3.4.19.13
   H2O + Reduced glutathione -> Cys Gly + L-Glutamate  (periplasm)
   Genes: G_OMG80822__46__1

187. (L-seryl)adenylate synthase
   H+ + L-Serine + ATP <-> Diphosphate + L-seryl-AMP  (cytoplasm)
   Genes: G_OMG91392__46__1

188. Cyclic pyranopterin monophosphate synthase, EC 4.1.99.18
   H2O + GTP -> Cyclic pyranopterin monophosphate + Diphosphate  (cytoplasm)
   Genes: G_OMG89110__46__1 and G_OMG92394__46__1

189. Biotin sulfoxide reductase, EC 1.-.-.-
   H+ + NADPH + D-biotin d-sulfoxide -> NADP+ + H2O + Biotin  (cytoplasm)
   Genes: G_OMG92206__46__1

190. Chorismate pyruvate lyase, EC 4.1.3.40
   Chorismate -> 4-Hydroxybenzoate + Pyruvate  (cytoplasm)

Subsystem: Cofactor and Prosthetic Group Biosynthesis